One subsystem of Lactobacillus plantarum strain LZ95 (Tjmoutinho/Lactobacillus), a genome-scale metabolic model of Lactiplantibacillus plantarum: 4 reactions and 5 genes.
The model file names no subsystems; reactions are grouped by the subsystem or pathway that their identifiers have in BiGG, VMH, KEGG or MetaCyc, so a group may be only a fragment of its pathway.

1. dTDPglucose 4,6-hydro-lyase, EC 4.2.1.46
   dTDPglucose → H2O + dTDP-4-oxo-6-deoxy-D-glucose  (cytosol)
   Genes: 1590_._175_._peg_._2334

2. 1D-myo-Inositol 3-phosphate phosphohydrolase, EC 3.1.3.25
   H2O + Inositol 3-phosphate → Phosphate + L-Inositol  (cytosol)
   Genes: 1590_._175_._peg_._1539

3. ATP:streptomycin 6-phosphotransferase, EC 2.7.1.72
   ATP + Streptomycin ⇌ ADP + Streptomycin 6-phosphate  (cytosol)
   Genes: 1590_._175_._peg_._2210 or 1590_._175_._peg_._2481

4. ATP:D-glucose 6-phosphotransferase, EC 2.7.1.1, 2.7.1.2
   ATP + D-Glucose ⇌ ADP + H+ + D-glucose-6-phosphate  (cytosol)
   Genes: 1590_._175_._peg_._2033

Genes: 1590_._175_._peg_._2334, 1590_._175_._peg_._1539, 1590_._175_._peg_._2210, 1590_._175_._peg_._2481, 1590_._175_._peg_._2033

Subsystem: Streptomycin biosynthesis